Terpenoid backbone biosynthesis in Lactobacillus crispatus
Subsystem of Lactobacillus crispatus strain UMNLC24 (Tjmoutinho/Lactobacillus), a genome-scale metabolic model of Lactobacillus crispatus. It holds 9 reactions and 8 genes.
The model file names no subsystems; reactions are grouped by the subsystem or pathway that their identifiers have in BiGG, VMH, KEGG or MetaCyc, so a group may be only a fragment of its pathway.

1. ATP:(R)-mevalonate 5-phosphotransferase (rxn01607_c), EC 2.7.1.36
   ATP + Mevalonic acid ⇌ ADP + H+ + 5-phosphomevalonate  (cytosol)
   Genes: 47770__SBML_DOTWSBML_DOT__peg_._220 or 47770__SBML_DOTWSBML_DOT__peg_._376

2. ATP:(R)-5-phosphomevalonate phosphotransferase (rxn02322_c), EC 2.7.4.2
   ATP + H+ + 5-phosphomevalonate ⇌ ADP + 5-diphosphomevalonate  (cytosol)
   Genes: 47770__SBML_DOTWSBML_DOT__peg_._222

3. ATP:(R)-5-diphosphomevalonate carboxy-lyase (adding ATP; isopentenyl-diphosphate-forming) (rxn00829_c), EC 4.1.1.33
   ATP + 5-diphosphomevalonate → ADP + Phosphate + CO2 + Isopentenyldiphosphate  (cytosol)
   Genes: 47770__SBML_DOTWSBML_DOT__peg_._221

4. Isopentenyl-diphosphate delta3-delta2-isomerase (rxn00830_c), EC 5.3.3.2
   Isopentenyldiphosphate ⇌ DMAPP  (cytosol)
   Genes: 47770__SBML_DOTWSBML_DOT__peg_._223

5. Dimethylallyl-diphosphate:isopentenyl-diphosphate (rxn01213_c), EC 2.5.1.1
   Isopentenyldiphosphate + DMAPP → PPi + H+ + Geranyldiphosphate  (cytosol)
   Genes: 47770__SBML_DOTWSBML_DOT__peg_._542

6. Geranyl-diphosphate:isopentenyl-diphosphate geranyltrans-transferase (rxn01466_c), EC 2.5.1.10
   Isopentenyldiphosphate + Geranyldiphosphate → PPi + H+ + Farnesyldiphosphate  (cytosol)
   Genes: 47770__SBML_DOTWSBML_DOT__peg_._542 or 47770__SBML_DOTWSBML_DOT__peg_._542

7. Undecaprenyl diphosphate synthase (rxn09345_c), EC 2.5.1.31
   8 Isopentenyldiphosphate + Farnesyldiphosphate ⇌ 8 PPi + 8 H+ + Bactoprenyl diphosphate  (cytosol)
   Genes: 47770__SBML_DOTWSBML_DOT__peg_._1120

8. (2E,6E)-farnesyl-diphosphate:isopentenyl-diphosphate farnesyltranstransferase (adding 3 isopentenyl units) (rxn13477_c), EC 2.5.1.83
   3 Isopentenyldiphosphate + Farnesyldiphosphate → 3 PPi + 3 H+ + all-trans-Hexaprenyl diphosphate  (cytosol)

9. (R)-Mevalonate:NAD+ oxidoreductase (CoA-acetylating) (rxn01500_c), EC 1.1.1.88
   2 NAD + CoA + Mevalonic acid ⇌ 2 NADH + 2 H+ + HMG-CoA  (cytosol)
   Genes: 47770__SBML_DOTWSBML_DOT__peg_._939